Glycolysis / Gluconeogenesis in [Bacteroides] pectinophilus (metagenomic species pangenome msp_0376)
Subsystem of Gut microbiome atlas model msp_0376, a genome-scale metabolic model of [Bacteroides] pectinophilus (metagenomic species pangenome msp_0376). It holds 21 reactions.
The model file names no subsystems; reactions are grouped by the subsystem or pathway that their identifiers have in BiGG, VMH, KEGG or MetaCyc, so a group may be only a fragment of its pathway.

- ATP + CoA + Acetate + H+ => PPi + AMP + Acetyl-CoA in the cytosol. Acetate:CoA ligase (AMP-forming) (EC 6.2.1.1), no gene assigned.
- Acetyl-CoA + Dihydrolipoamide <=> CoA + S-Acetyldihydrolipoamide in the cytosol. acetyl-CoA:enzyme N6-(dihydrolipoyl)lysine S-acetyltransferase (EC 2.3.1.12), no gene assigned.
- ATP + Oxaloacetate + H+ => ADP + CO2 + Phosphoenolpyruvate in the cytosol. ATP:oxaloacetate carboxy-lyase (transphosphorylating) (EC 4.1.1.49), no gene assigned.
- ADP + Phosphoenolpyruvate => ATP + Pyruvate in the cytosol. ATP:pyruvate O2-phosphotransferase (EC 2.7.1.40), no gene assigned.
- Pyruvate + TPP + H+ => CO2 + 2-Hydroxyethyl-ThPP in the cytosol. pyruvate:thiamin diphosphate acetaldehydetransferase (EC 1.2.4.1, 2.2.1.6, 4.1.1.1), no gene assigned.
- NADH + Pyruvate + H+ => NAD + L-Lactate in the cytosol. (S)-Lactate:NAD+ oxidoreductase (EC 1.1.1.27), no gene assigned.
- CoA + Pyruvate + 2 Oxidizedferredoxin => CO2 + Acetyl-CoA + 2 H+ + 2 Reducedferredoxin in the cytosol. pyruvate:ferredoxin 2-oxidoreductase (CoA-acetylating) (EC 1.2.7.1), no gene assigned.
- 2-Phospho-D-glycerate <=> H2O + Phosphoenolpyruvate in the cytosol. 2-Phospho-D-glycerate hydro-lyase (EC 4.2.1.11), no gene assigned.
- NAD + Ethanol <=> NADH + H+ + Acetaldehyde in the cytosol. Ethanol:NAD+ oxidoreductase (EC 1.1.1.1, 1.1.1.71), no gene assigned.
- Glucose-1-phosphate <=> D-glucose-6-phosphate in the cytosol. alpha-D-Glucose 1-phosphate 1,6-phosphomutase (EC 5.4.2.2, 5.4.2.5), no gene assigned.
- D-glucose-6-phosphate <=> beta-D-Glucose 6-phosphate in the cytosol. alpha-D-Glucose 6-phosphate ketol-isomerase (EC 5.1.3.15, 5.3.1.9), no gene assigned.
- beta-D-Glucose 6-phosphate <=> D-fructose-6-phosphate in the cytosol. beta-D-Glucose 6-phosphate ketol-isomerase (EC 5.3.1.9), no gene assigned.
- Glyceraldehyde3-phosphate <=> Glycerone-phosphate in the cytosol. D-Glyceraldehyde-3-phosphate ketol-isomerase (EC 5.3.1.1), no gene assigned.
- NAD + Phosphate + Glyceraldehyde3-phosphate <=> NADH + 1,3-Bisphospho-D-glycerate in the cytosol. D-Glyceraldehyde-3-phosphate:NAD+ oxidoreductase(phosphorylating) (EC 1.2.1.12, 1.2.1.13, 1.2.1.59), no gene assigned.
- ADP + 1,3-Bisphospho-D-glycerate => ATP + H+ + 3-Phosphoglycerate in the cytosol. ATP:3-phospho-D-glycerate 1-phosphotransferase (EC 2.7.2.3), no gene assigned.
- 2-Phospho-D-glycerate <=> 3-Phosphoglycerate in the cytosol. 2-Phospho-D-glycerate 2,3-phosphomutase (EC 5.4.2.1, 5.4.2.4), no gene assigned.
- D-Glucose <=> beta-D-Glucose in the cytosol. alpha-D-Glucose 1-epimerase (EC 5.1.3.3), no gene assigned.
- ATP + beta-D-Glucose => ADP + beta-D-Glucose 6-phosphate in the cytosol. ATP:D-glucose 6-phosphotransferase (EC 2.7.1.1, 2.7.1.2), no gene assigned.
- H2O + Arbutin-6P => Quinol + beta-D-Glucose 6-phosphate in the cytosol. Arbutin 6-phosphate glucohydrolase (EC 3.2.1.86), no gene assigned.
- H2O + Salicin-6P => beta-D-Glucose 6-phosphate + Saligenin in the cytosol. Salicin 6-phosphate glucohydrolase (EC 3.2.1.86), no gene assigned.
- D-Glucose + H+ + Protein N-pros-phosphohistidine => D-glucose-6-phosphate + Protein histidine in the cytosol. Protein-N(pai)-phosphohistidine:sugar N(pai)-phosphotransferase (EC 2.7.1.69), no gene assigned.